filtered-Reactions.tbl (DriesClose/Validation-PaRMMoSaHN): beta-D-glucuronide and D-glucuronate degradation
Organism: an organism or community that the file does not name
4 reactions and 2 genes.

1. D-glucuronate aldose-ketose-isomerase (rxn01080_c0), EC 5.3.1.12
   Glucuronate <=> D-Fructuronate  (cytosol)
   Genes: BPNJPA_09850 or BPNJPA_12415
   KEGG R01482; MetaNetX MNXR100468

2. D-glucuronate aldose-ketose-isomerase (rxn15213_c0), EC 5.3.1.12
   beta-D-Glucuronic acid <=> D-Fructuronate  (cytosol)
   Genes: BPNJPA_09850 or BPNJPA_12415

3. D-Galacturonate aldose-ketose-isomerase (rxn01457_c0), EC 5.3.1.12
   D-Galacturonate <=> D-Tagaturonate  (cytosol)
   Genes: BPNJPA_09850 or BPNJPA_12415
   KEGG R01983; MetaNetX MNXR100469

4. D-Galacturonate aldose-ketose-isomerase (rxn15293_c0), EC 5.3.1.12
   galacturonate <=> D-Tagaturonate  (cytosol)
   Genes: BPNJPA_09850 or BPNJPA_12415